Glycolate, glyoxylate interconversions in Pseudomonas aeruginosa PAO1
Subsystem of Pseudomonas aeruginosa PAO1 SEED model (binfalse/BiVeS-SBML), a genome-scale metabolic model of Pseudomonas aeruginosa PAO1. It holds 5 reactions and 2 genes.

1. D-Glycerate:NADP+ 2-oxidoreductase (rxn01011), EC 1.1.1.26
   NAD + Glycerate <=> NADH + H+ + Hydroxypyruvate  (cytosol)
   Genes: peg.3895

2. D-Glycerate:NADP+ 2-oxidoreductase (rxn01013), EC 1.1.1.79
   NADP + Glycerate <=> NADPH + H+ + Hydroxypyruvate  (cytosol)
   Genes: peg.3895

3. 2-Phosphoglycolate phosphohydrolase (rxn00980), EC 3.1.3.18
   H2O + 2-Phosphoglycolate => Phosphate + H+ + Glycolate  (cytosol)
   Genes: peg.609

4. Glycolate:NAD+ oxidoreductase (rxn00512), EC 1.1.1.26
   NAD + Glycolate <=> NADH + Glyoxalate + H+  (cytosol)
   Genes: peg.3895

5. Glycolate:NADP+ oxidoreductase (rxn00324), EC 1.1.1.79
   NADP + Glycolate <=> NADPH + Glyoxalate + H+  (cytosol)
   Genes: peg.3895

Genes: peg.3895, peg.609